One subsystem of SRR9222089.asm1 (Gibbons-Lab/2021_microbiome_course_data), a genome-scale metabolic model of an organism or community that the file does not name: 4 reactions and 2 genes.
The model file names no subsystems; reactions are grouped by the subsystem or pathway that their identifiers have in BiGG, VMH, KEGG or MetaCyc, so a group may be only a fragment of its pathway.

reaction | equation | compartment | EC | gene rule | PMID
GDP mannose 6 dehydrogenase | GDP-D-mannose + H2O + 2 NAD+ => GDP D mannuronate + 3 H+ + 2 NADH | cytosol | - | k141_589_261 | -
Prealginate biosynthesis from KT2440 | 5 GDP D mannuronate [cytosol] + H2O [cytosol] => 5 GDP [cytosol] + 5 H+ [periplasm] + Prealginate KT2440 beta 1 4 linked copolymers of beta D mannuronic acid 5 units [periplasm] | several | - | - | -
O Acetylation of Alginate  5 units   acetyl coa dependent | 5 Acetyl-CoA [cytosol] + Prealginate KT2440 beta 1 4 linked copolymers of beta D mannuronic acid 5 units [periplasm] => Alginate 5 units of D mannuronate completelly acetylated [periplasm] + 5 CoA [cytosol] | several | - | k141_280_26 | -
Alginate secretion  AlgE dependent | Alginate 5 units of D mannuronate completelly acetylated [periplasm] => Alginate 5 units of D mannuronate completelly acetylated [extracellular space] | several | - | - | -

Subsystem: Alginate biosynthesis